BiGGr 562_28696: Purine metabolism
Organism: Escherichia coli (genome 562.28696)
3 reactions and 2 genes.
The model file names no subsystems; reactions are grouped by the subsystem or pathway that their identifiers have in BiGG, VMH, KEGG or MetaCyc, so a group may be only a fragment of its pathway.

- GTP(4-) => 3',5'-cyclic GMP(1-) + diphosphate(3-) in the cytosol. guanylate cyclase (EC 4.6.1.1, 4.6.1.2), no gene assigned.
- guanosine 3'-diphosphate 5'-triphosphate(7-) + H2O => hydron + phosphate + guanosine 3',5'-bis(diphosphate)(6-) in the cytosol. guanosine-5'-triphosphate,3'-diphosphate diphosphatase (EC 3.6.1.11, 3.6.1.40), encoded by KGIMLKEO_02865.
- guanine + H2O + hydron => ammonium + 7H-xanthine in the cytosol. guanine deaminase (EC 3.5.4.3), encoded by KGIMLKEO_01867.